Lactobacillus fructivorans strain ATCC 27394 (Tjmoutinho/Lactobacillus): Peptidoglycan biosynthesis
Organism: Fructilactobacillus fructivorans
7 reactions and 4 genes.
The model file names no subsystems; reactions are grouped by the subsystem or pathway that their identifiers have in BiGG, VMH, KEGG or MetaCyc, so a group may be only a fragment of its pathway.

reaction | equation | compartment | EC | gene rule | PMID
rxn02009_c: UDP-N-acetylmuramoyl-L-alanyl-D-glutamate:L-lysine gamma-ligase (ADP-forming) | ATP + L-Lysine + UDP-N-acetylmuramoyl-L-alanyl-D-glutamate <=> ADP + Phosphate + H+ + UDP-N-acetylmuramoyl-L-alanyl-D-glutamyl-L-lysine | cytosol | 6.3.2.7 | 1614_._11_._peg_._136 | -
rxn03901_c: Undecaprenyl-diphosphate phosphohydrolase | H2O + Bactoprenyl diphosphate => Phosphate + 2 H+ + Undecaprenylphosphate | cytosol | 3.6.1.27 | - | -
rxn03903_c: UDPMurAc(oyl-L-Ala-D-gamma-Glu-L-Lys-D-Ala-D-Ala):undecaprenyl-phosphate phospho-N-acetylmuramoyl-pentapeptide-transferase | Undecaprenylphosphate + UDPMurAc(oyl-L-Ala-D-gamma-Glu-L-Lys-D-Ala-D-Ala) <=> UMP + MurAc(oyl-L-Ala-D-gamma-Glu-L-Lys-D-Ala-D-Ala)-diphospho- undecaprenol | cytosol | 2.7.8.13 | 1614_._11_._peg_._471 | -
rxn03904_c: UDP-N-acetylmuramoyl-L-alanyl-gamma-D-glutamyl-meso-2,6-diaminopimeloyl-D-alanyl-D-alanine:undecaprenyl-phosphate phospho-N-acetylmuramoyl-pentapeptide-transferase | Undecaprenylphosphate + UDP-N-acetylmuramoyl-L-alanyl-D-glutamyl-6-carboxy-L-lysyl-D-alanyl- D-alanine <=> UMP + Undecaprenyl-diphospho-N-acetylmuramoyl-L-alanyl-D-glutamyl-meso-2-6-diaminopimeloyl-D-alanyl-D-alanine | cytosol | 2.7.8.13 | 1614_._11_._peg_._471 | -
rxn03408_c: UDP-N-acetyl-D-glucosamine:undecaprenyl-diphospho-N-acetylmuramoyl-L-alanyl-gamma-D-glutamyl-meso-2,6-diaminopimeloyl-D-alanyl-D-alanine 4-beta-N-acetylglucosaminlytransferase | UDP-N-acetylglucosamine + Undecaprenyl-diphospho-N-acetylmuramoyl-L-alanyl-D-glutamyl-meso-2-6-diaminopimeloyl-D-alanyl-D-alanine <=> UDP + Undecaprenyl-diphospho-N-acetylmuramoyl--N-acetylglucosamine-L-ala-D-glu-meso-2-6-diaminopimeloyl-D-ala-D-ala | cytosol | 2.4.1.227 | 1614_._11_._peg_._469 | -
rxn03933_c: UDP-N-acetyl-D-glucosamine:N-acetyl-alpha-D-muramyl(oyl-L-Ala-gamma-D-Glu-L-Lys-D-Ala-D-Ala)-diphosphoundecaprenol 4-beta-N-acetylglucosaminlytransferase | UDP-N-acetylglucosamine + MurAc(oyl-L-Ala-D-gamma-Glu-L-Lys-D-Ala-D-Ala)-diphospho- undecaprenol <=> UDP + Undecaprenyl-diphospho-N-acetylmuramoyl-(N-acetylglucosamine)-L-alanyl-gamma-D-glutamyl-L-lysyl-D-alanyl-D-alanine | cytosol | 2.4.1.227 | 1614_._11_._peg_._469 | -
rxn03407_c: Undecaprenyl-diphospho-N-acetylmuramoyl-(N-acetylglucosamine)-L-alanyl-gamma-D-glutamyl-L-lysyl-D-alanyl-D-alanine:ammonia ligase (ADP-forming) | ATP + NH3 + Undecaprenyl-diphospho-N-acetylmuramoyl-(N-acetylglucosamine)-L-alanyl-gamma-D-glutamyl-L-lysyl-D-alanyl-D-alanine => ADP + Phosphate + H+ + Undecaprenyl-diphospho-N-acetylmuramoyl-(N-acetylglucosamine)-L-alanyl-D-isoglutaminyl-L-lysyl-D-alanyl-D-alanine | cytosol | 6.3.5.- | 1614_._11_._peg_._1099 | -